Murein Biosynthesis in Acetivibrio cellulolyticus CD2
Subsystem of EMBL GEMs Acetivibrio cellulolyticus CD2, a genome-scale metabolic model of Acetivibrio cellulolyticus CD2. It holds 13 reactions and 4 genes.
The model file names no subsystems; reactions are grouped by the subsystem or pathway that their identifiers have in BiGG, VMH, KEGG or MetaCyc, so a group may be only a fragment of its pathway.

1. N-Acetylneuraminate pyruvate-lyase (ACNPLYS), EC 2.5.1.56
   N-Acetyl-D-mannosamine + H2O + Phosphoenolpyruvate -> N-Acetylneuraminate + Phosphate  (cytosol)
   Genes: WP_010681163.1

2. Murein D,D-carboxypeptidase (murein5p3p) (periplasm) (MDDCP5pp), EC 3.4.16.4
   H2O + Two linked disacharide pentapeptide and tripeptide murein units (uncrosslinked, middle of chain) -> D-Alanine + Two linked disacharide tetrapeptide and tripeptide murein units (uncrosslinked, middle of chain)  (periplasm)
   Genes: WP_040428833.1

3. Murein L,D-carboxypeptidase (murein4p3p) (periplasm) (MLDCP2Bpp), EC 3.4.17.13
   H2O + Two linked disacharide tetrapeptide and tripeptide murein units (uncrosslinked, middle of chain) -> D-Alanine + Two linked disacharide tripeptide murein units (uncrosslinked, middle of chain)  (periplasm)

4. Murein polymerizing transglycosylase (MPTG)
   2 Undecaprenyl-diphospho-N-acetylmuramoyl-(N-acetylglucosamine)-L-ala-D-glu-meso-2,6-diaminopimeloyl-D-ala-D-ala [cytosol] -> 2 H+ [cytosol] + 2 Undecaprenyl diphosphate [cytosol] + Two linked disacharide pentapeptide murein units (uncrosslinked, middle of chain) [periplasm]
   Genes: WP_010252193.1

5. Murein crosslinking transpeptidase 1A:(A2pm->D-ala) (periplasm) (MCTP1App)
   Two linked disacharide pentapeptide murein units (uncrosslinked, middle of chain) -> D-Alanine + Two disacharide linked murein units, pentapeptide crosslinked tetrapeptide (A2pm->D-ala) (middle of chain)  (periplasm)
   Genes: WP_010251447.1

6. Murein D,D-carboxypeptidase (murein5px4p) (periplasm) (MDDCP1pp), EC 3.4.16.4
   H2O + Two disacharide linked murein units, pentapeptide crosslinked tetrapeptide (A2pm->D-ala) (middle of chain) -> D-Alanine + Two disacharide linked murein units, tetrapeptide corsslinked tetrapeptide (A2pm->D-ala) (middle of chain)  (periplasm)
   Genes: WP_040428833.1

7. Murein crosslinking transpeptidase 1B:(A2pm->A2pm) (periplasm) (MCTP1Bpp)
   Two linked disacharide pentapeptide murein units (uncrosslinked, middle of chain) -> D-Alanyl-D-alanine + Two disacharide linked murein units, pentapeptide corsslinked tripeptide (A2pm->A2pm) (middle of chain)  (periplasm)
   Genes: WP_010251447.1

8. Murein D,D-carboxypeptidase (murein5p5p) (periplasm) (MDDCP3pp), EC 3.4.16.4
   H2O + Two linked disacharide pentapeptide murein units (uncrosslinked, middle of chain) -> D-Alanine + Two linked disacharide pentapeptide and tetrapeptide murein units (uncrosslinked, middle of chain)  (periplasm)
   Genes: WP_040428833.1

9. Murein D,D-carboxypeptidase (murein5p4p) (periplasm) (MDDCP4pp), EC 3.4.16.4
   H2O + Two linked disacharide pentapeptide and tetrapeptide murein units (uncrosslinked, middle of chain) -> D-Alanine + Two linked disacharide tetrapeptide murein units (uncrosslinked, middle of chain)  (periplasm)
   Genes: WP_040428833.1

10. Murein L,D-carboxypeptidase (murein4p4p) (periplasm) (MLDCP1Bpp), EC 3.4.17.13
   H2O + Two linked disacharide tetrapeptide murein units (uncrosslinked, middle of chain) -> D-Alanine + Two linked disacharide tetrapeptide and tripeptide murein units (uncrosslinked, middle of chain)  (periplasm)

11. Murein polymerizing transglycosylase 2 (three linked units) (MPTG2)
   Undecaprenyl-diphospho-N-acetylmuramoyl-(N-acetylglucosamine)-L-ala-D-glu-meso-2,6-diaminopimeloyl-D-ala-D-ala [cytosol] + Two linked disacharide pentapeptide murein units (uncrosslinked, middle of chain) [periplasm] -> H+ [cytosol] + Undecaprenyl diphosphate [cytosol] + Three linked disacharide pentapeptide murein units (uncrosslinked, middle of chain) [periplasm]

12. Murein crosslinking transpeptidase 1A:(A2pm->D-ala) (periplasm) (MCTP2App)
   Three linked disacharide pentapeptide murein units (uncrosslinked, middle of chain) -> 2 D-Alanine + Three disacharide linked murein units (pentapeptide crosslinked tetrapeptide (A2pm->D-ala) tetrapeptide corsslinked tetrapeptide (A2pm->D-ala)) (middle of chain)  (periplasm)
   Genes: WP_010251447.1

13. Murein D,D-carboxypeptidase (murein5px4px4p) (periplasm) (MDDCP2pp), EC 3.4.16.4
   H2O + Three disacharide linked murein units (pentapeptide crosslinked tetrapeptide (A2pm->D-ala) tetrapeptide corsslinked tetrapeptide (A2pm->D-ala)) (middle of chain) -> D-Alanine + Three disacharide linked murein units (tetrapeptide crosslinked tetrapeptide (A2pm->D-ala) & tetrapeptide corsslinked tetrapeptide (A2pm->D-ala)) (middle of chain)  (periplasm)
   Genes: WP_040428833.1

Genes: WP_010681163.1, WP_010251447.1, WP_040428833.1, WP_010252193.1